One subsystem of SGB_021 (petemeng/metagenomics-best-practices), a genome-scale metabolic model of an organism or community that the file does not name: 72 reactions and 14 genes.

1. ATP:D-glucose 6-phosphotransferase, EC 2.7.1.1, 2.7.1.2
   D-Glucose + ATP → H+ + ADP + D-glucose-6-phosphate  (cytosol)

2. D-glucose-6-phosphate aldose-ketose-isomerase, EC 5.3.1.9
   D-glucose-6-phosphate ⇌ D-fructose-6-phosphate  (cytosol)
   Genes: SGB_021__k141_41855_12

3. D-Fructose 6-phosphate:D-glyceraldehyde-3-phosphate glycolaldehyde transferase, EC 2.2.1.1
   D-fructose-6-phosphate + Glyceraldehyde3-phosphate ⇌ D-Xylulose5-phosphate + D-Erythrose4-phosphate  (cytosol)
   Genes: SGB_021__k141_23308_7

4. D-Ribulose-5-phosphate 3-epimerase, EC 5.1.3.1
   D-Ribulose5-phosphate ⇌ D-Xylulose5-phosphate  (cytosol)

5. D-Xylulose 5-phosphate D-glyceraldehyde-3-phosphate-lyase (adding phosphate; acetyl-phosphate-forming), EC 4.1.2.9
   Phosphate + D-Xylulose5-phosphate → H2O + Acetylphosphate + Glyceraldehyde3-phosphate  (cytosol)
   Genes: SGB_021__k141_15477_2

6. D-Glyceraldehyde-3-phosphate:NAD+ oxidoreductase(phosphorylating), EC 1.2.1.12
   Phosphate + NAD + Glyceraldehyde3-phosphate ⇌ H+ + NADH + 1,3-Bisphospho-D-glycerate  (cytosol)
   Genes: SGB_021__k141_33695_6

7. ATP:3-phospho-D-glycerate 1-phosphotransferase, EC 2.7.2.3
   ATP + 3-Phosphoglycerate ⇌ ADP + 1,3-Bisphospho-D-glycerate  (cytosol)
   Genes: SGB_021__k141_31727_28

8. Sedoheptulose-7-phosphate:D-glyceraldehyde-3-phosphate glycolaldehyde transferase, EC 2.2.1.1
   Glyceraldehyde3-phosphate + Sedoheptulose7-phosphate ⇌ ribose-5-phosphate + D-Xylulose5-phosphate  (cytosol)
   Genes: SGB_021__k141_23308_7

9. D-ribose-5-phosphate aldose-ketose-isomerase, EC 5.3.1.6
   ribose-5-phosphate ⇌ D-Ribulose5-phosphate  (cytosol)

10. D-ribose-5-phosphate aldose-ketose-isomerase, EC 5.3.1.6
   alpha-D-Ribose 5-phosphate ⇌ D-Ribulose5-phosphate  (cytosol)

11. sedoheptulose-7-phosphate:D-glyceraldehyde-3-phosphate glycolaldehydetransferase, EC 2.2.1.1
   ribose-5-phosphate + Aminofructose 6-phosphate ⇌ Sedoheptulose7-phosphate + Iminoerythrose 4-phosphate  (cytosol)
   Genes: SGB_021__k141_23308_7

12. D-Sedoheptulose-7-phosphate:thiamin diphosphate glycolaldehydetransferase, EC 2.2.1.1
   TPP + Sedoheptulose7-phosphate ⇌ ribose-5-phosphate + 2-(1,2-Dihydroxyethyl)-TPP  (cytosol)
   Genes: SGB_021__k141_23308_7

13. D-xylulose-5-phosphate:thiamin diphosphate glycolaldehydetransferase, EC 2.2.1.1
   TPP + D-Xylulose5-phosphate ⇌ Glyceraldehyde3-phosphate + 2-(1,2-Dihydroxyethyl)-TPP  (cytosol)
   Genes: SGB_021__k141_23308_7

14. Sedoheptulose-7-phosphate:D-glyceraldehyde-3-phosphate glycolaldehyde transferase, EC 2.2.1.1
   Glyceraldehyde3-phosphate + Sedoheptulose7-phosphate ⇌ D-Xylulose5-phosphate + alpha-D-Ribose 5-phosphate  (cytosol)
   Genes: SGB_021__k141_23308_7

15. beta-D-Fructose 6-phosphate:D-glyceraldehyde-3-phosphate glycolaldehyde transferase, EC 2.2.1.1
   Glyceraldehyde3-phosphate + 6-O-phosphonato-beta-D-fructofuranose ⇌ D-Xylulose5-phosphate + D-Erythrose4-phosphate  (cytosol)
   Genes: SGB_021__k141_23308_7

16. sedoheptulose-7-phosphate:D-glyceraldehyde-3-phosphate glycolaldehydetransferase, EC 2.2.1.1
   Aminofructose 6-phosphate + alpha-D-Ribose 5-phosphate ⇌ Sedoheptulose7-phosphate + Iminoerythrose 4-phosphate  (cytosol)
   Genes: SGB_021__k141_23308_7

17. D-Sedoheptulose-7-phosphate:thiamin diphosphate glycolaldehydetransferase, EC 2.2.1.1
   TPP + Sedoheptulose7-phosphate ⇌ 2-(1,2-Dihydroxyethyl)-TPP + alpha-D-Ribose 5-phosphate  (cytosol)
   Genes: SGB_021__k141_23308_7

18. ATP:acetate phosphotransferase, EC 2.7.2.1
   ATP + Acetate ⇌ ADP + Acetylphosphate  (cytosol)
   Genes: SGB_021__k141_1773_8 or SGB_021__k141_53581_1

19. beta-D-Glucose 6-phosphate ketol-isomerase, EC 5.3.1.9
   beta-D-Glucose 6-phosphate ⇌ D-fructose-6-phosphate  (cytosol)
   Genes: SGB_021__k141_41855_12

20. alpha-D-Glucose 6-phosphate ketol-isomerase, EC 5.3.1.9
   D-glucose-6-phosphate ⇌ beta-D-Glucose 6-phosphate  (cytosol)
   Genes: SGB_021__k141_41855_12

21. 2-phospho-D-glycerate hydro-lyase (phosphoenolpyruvate-forming), EC 4.2.1.11
   2-Phospho-D-glycerate ⇌ H2O + Phosphoenolpyruvate  (cytosol)
   Genes: SGB_021__k141_34508_3

22. ATP:pyruvate 2-O-phosphotransferase, EC 2.7.1.40
   H+ + ADP + Phosphoenolpyruvate → Pyruvate + ATP  (cytosol)
   Genes: SGB_021__k141_25179_10

23. (S)-Lactate:NAD+ oxidoreductase, EC 1.1.1.27
   NAD + L-Lactate ⇌ H+ + Pyruvate + NADH  (cytosol)
   Genes: SGB_021__k141_22354_2 or SGB_021__k141_24270_4 or SGB_021__k141_39540_17

24. GTP:pyruvate 2-O-phosphotransferase, EC 2.7.1.40
   H+ + Phosphoenolpyruvate + GDP → Pyruvate + GTP  (cytosol)
   Genes: SGB_021__k141_25179_10

25. CTP:pyruvate 2-O-phosphotransferase, EC 2.7.1.40
   H+ + Phosphoenolpyruvate + CDP → Pyruvate + CTP  (cytosol)
   Genes: SGB_021__k141_25179_10

26. UTP:pyruvate 2-O-phosphotransferase, EC 2.7.1.40
   H+ + UDP + Phosphoenolpyruvate → Pyruvate + UTP  (cytosol)
   Genes: SGB_021__k141_25179_10

27. ITP:pyruvate 2-O-phosphotransferase, EC 2.7.1.40
   H+ + Phosphoenolpyruvate + IDP → Pyruvate + ITP  (cytosol)
   Genes: SGB_021__k141_25179_10

28. ITP:D-glucose 6-phosphotransferase, EC 2.7.1.1, 2.7.1.2
   D-Glucose + ITP → H+ + D-glucose-6-phosphate + IDP  (cytosol)

29. ITP:D-fructose 6-phosphotransferase, EC 2.7.1.1, 2.7.1.2
   D-Fructose + ITP → H+ + IDP + D-fructose-6-phosphate  (cytosol)

30. ITP:D-mannose 6-phosphotransferase, EC 2.7.1.1, 2.7.1.2
   ITP + D-Mannose → H+ + IDP + D-mannose-6-phosphate  (cytosol)

31. ITP:D-glucosamine 6-phosphotransferase, EC 2.7.1.1, 2.7.1.2
   ITP + GLUM → H+ + IDP + D-Glucosamine phosphate  (cytosol)

32. ITP:D-hexose 6-phosphotransferase, EC 2.7.1.1, 2.7.1.2
   ITP + D-Hexose → IDP + D-Hexose 6-phosphate  (cytosol)

33. ITP:D-hexose 6-phosphotransferase, EC 2.7.1.1, 2.7.1.2
   ITP + Sorbitol → H+ + IDP + Sorbitol 6-phosphate  (cytosol)

34. ITP:D-glucose 6-phosphotransferase, EC 2.7.1.1, 2.7.1.2
   ITP + ALPHA-D-GLUCOSE → H+ + IDP + 6-O-phosphonato-alpha-D-glucopyranose  (cytosol)

35. alpha-D-Glucose 6-phosphate ketol-isomerase, EC 5.3.1.9
   6-O-phosphonato-alpha-D-glucopyranose ⇌ 6-O-phosphonato-beta-D-fructofuranose  (cytosol)
   Genes: SGB_021__k141_41855_12

36. ITP:D-glucose 6-phosphotransferase, EC 2.7.1.1, 2.7.1.2
   ITP + beta-D-Glucose → H+ + IDP + beta-D-Glucose 6-phosphate  (cytosol)

37. ITP:D-fructose 6-phosphotransferase, EC 2.7.1.1, 2.7.1.2
   D-Fructose + ITP → H+ + IDP + 6-O-phosphonato-beta-D-fructofuranose  (cytosol)

38. ITP:D-mannose 6-phosphotransferase, EC 2.7.1.1, 2.7.1.2
   ITP + ALPHA-D-MANNOSE → H+ + IDP + D-mannose-6-phosphate  (cytosol)

39. ITP:D-mannose 6-phosphotransferase, EC 2.7.1.1, 2.7.1.2
   ITP + beta-D-Mannose → H+ + IDP + D-mannose-6-phosphate  (cytosol)

40. ITP:D-glucosamine 6-phosphotransferase, EC 2.7.1.1, 2.7.1.2
   ITP + beta-D-Glucosamine → H+ + IDP + D-Glucosamine phosphate  (cytosol)

41. dATP:pyruvate 2-O-phosphotransferase, EC 2.7.1.40
   H+ + Phosphoenolpyruvate + dADP → Pyruvate + dATP  (cytosol)
   Genes: SGB_021__k141_25179_10

42. dATP:D-glucose 6-phosphotransferase, EC 2.7.1.1, 2.7.1.2
   D-Glucose + dATP → H+ + D-glucose-6-phosphate + dADP  (cytosol)

43. dATP:D-fructose 6-phosphotransferase, EC 2.7.1.1, 2.7.1.2
   D-Fructose + dATP → H+ + D-fructose-6-phosphate + dADP  (cytosol)

44. dATP:D-mannose 6-phosphotransferase, EC 2.7.1.1, 2.7.1.2
   dATP + D-Mannose → H+ + dADP + D-mannose-6-phosphate  (cytosol)

45. dATP:D-glucosamine 6-phosphotransferase, EC 2.7.1.1, 2.7.1.2
   dATP + GLUM → H+ + D-Glucosamine phosphate + dADP  (cytosol)

46. dATP:D-hexose 6-phosphotransferase, EC 2.7.1.1, 2.7.1.2
   dATP + D-Hexose → dADP + D-Hexose 6-phosphate  (cytosol)

47. dATP:D-hexose 6-phosphotransferase, EC 2.7.1.1, 2.7.1.2
   Sorbitol + dATP → H+ + dADP + Sorbitol 6-phosphate  (cytosol)

48. dATP:D-glucose 6-phosphotransferase, EC 2.7.1.1, 2.7.1.2
   dATP + ALPHA-D-GLUCOSE → H+ + dADP + 6-O-phosphonato-alpha-D-glucopyranose  (cytosol)

49. dATP:D-glucose 6-phosphotransferase, EC 2.7.1.1, 2.7.1.2
   dATP + beta-D-Glucose → H+ + dADP + beta-D-Glucose 6-phosphate  (cytosol)

50. dATP:D-fructose 6-phosphotransferase, EC 2.7.1.1, 2.7.1.2
   D-Fructose + dATP → H+ + dADP + 6-O-phosphonato-beta-D-fructofuranose  (cytosol)

51. dATP:D-mannose 6-phosphotransferase, EC 2.7.1.1, 2.7.1.2
   dATP + ALPHA-D-MANNOSE → H+ + dADP + D-mannose-6-phosphate  (cytosol)

52. dATP:D-mannose 6-phosphotransferase, EC 2.7.1.1, 2.7.1.2
   dATP + beta-D-Mannose → H+ + dADP + D-mannose-6-phosphate  (cytosol)

53. dATP:D-glucosamine 6-phosphotransferase, EC 2.7.1.1, 2.7.1.2
   dATP + beta-D-Glucosamine → H+ + D-Glucosamine phosphate + dADP  (cytosol)

54. dGTP:pyruvate 2-O-phosphotransferase, EC 2.7.1.40
   H+ + Phosphoenolpyruvate + dGDP → Pyruvate + dGTP  (cytosol)
   Genes: SGB_021__k141_25179_10

55. NTP:pyruvate O2-phosphotransferase, EC 2.7.1.40
   H+ + Phosphoenolpyruvate + NDP → Pyruvate + NTP  (cytosol)
   Genes: SGB_021__k141_25179_10

56. ATP:D-fructose 6-phosphotransferase, EC 2.7.1.1, 2.7.1.2
   ATP + D-Fructose → H+ + ADP + D-fructose-6-phosphate  (cytosol)

57. ATP:D-mannose 6-phosphotransferase, EC 2.7.1.1, 2.7.1.2
   ATP + D-Mannose → H+ + ADP + D-mannose-6-phosphate  (cytosol)

58. ATP:propanoate phosphotransferase, EC 2.7.2.15, 2.7.2.1
   ATP + Propionate ⇌ ADP + Propionyl phosphate  (cytosol)
   Genes: SGB_021__k141_1773_8 or SGB_021__k141_53581_1

59. 2-Phospho-D-glycerate 2,3-phosphomutase, EC 5.4.2.12
   2-Phospho-D-glycerate ⇌ 3-Phosphoglycerate  (cytosol)
   Genes: SGB_021__k141_27389_5 or SGB_021__k141_37908_4

60. ATP:beta-D-glucose 6-phosphotransferase, EC 2.7.1.1, 2.7.1.2
   ATP + beta-D-Glucose → H+ + ADP + beta-D-Glucose 6-phosphate  (cytosol)

61. ATP:D-glucosamine 6-phosphotransferase, EC 2.7.1.1, 2.7.1.2
   ATP + GLUM → H+ + ADP + D-Glucosamine phosphate  (cytosol)

62. ATP:D-hexose 6-phosphotransferase, EC 2.7.1.1, 2.7.1.2
   ATP + D-Hexose → ADP + D-Hexose 6-phosphate  (cytosol)

63. ATP:D-hexose 6-phosphotransferase, EC 2.7.1.1, 2.7.1.2
   ATP + Sorbitol → H+ + ADP + Sorbitol 6-phosphate  (cytosol)

64. 3-Mercaptolactate:NAD+ oxidoreductase, EC 1.1.1.27
   NAD + 3-Mercaptolactate ⇌ H+ + NADH + Mercaptopyruvate  (cytosol)
   Genes: SGB_021__k141_22354_2 or SGB_021__k141_24270_4 or SGB_021__k141_39540_17

65. 3-Phospho-D-erythronate hydro-lyase, EC 4.2.1.11
   3-Phospho-D-erythronate ⇌ H2O + Phosphoenol-4-deoxy-3-tetrulosonate  (cytosol)
   Genes: SGB_021__k141_34508_3

66. ATP:D-fructose 6-phosphotransferase, EC 2.7.1.1, 2.7.1.2
   ATP + D-Fructose → H+ + ADP + 6-O-phosphonato-beta-D-fructofuranose  (cytosol)

67. ATP:D-mannose 6-phosphotransferase, EC 2.7.1.1, 2.7.1.2
   ATP + ALPHA-D-MANNOSE → H+ + ADP + D-mannose-6-phosphate  (cytosol)

68. ATP:D-mannose 6-phosphotransferase, EC 2.7.1.1, 2.7.1.2
   ATP + beta-D-Mannose → H+ + ADP + D-mannose-6-phosphate  (cytosol)

69. ATP:alpha-D-glucose 6-phosphotransferase, EC 2.7.1.1, 2.7.1.2
   ATP + ALPHA-D-GLUCOSE → H+ + ADP + 6-O-phosphonato-alpha-D-glucopyranose  (cytosol)

70. ATP:D-glucosamine 6-phosphotransferase, EC 2.7.1.1, 2.7.1.2
   ATP + beta-D-Glucosamine → H+ + ADP + D-Glucosamine phosphate  (cytosol)

71. ATP:D-fructose 6-phosphotransferase, EC 2.7.1.1, 2.7.1.2
   ATP + FRUCTOSE → H+ + ADP + 6-O-phosphonato-beta-D-fructofuranose  (cytosol)

72. Ribulose Phosphate 3 Epimerase, EC 5.1.3.1
   L-ribulose-5-phosphate ⇌ L-Xylulose 5-phosphate  (cytosol)

Subsystem: Bifidobacterium shunt